Empty model structure (h-escoffier/vibrio-natriegens-apparent-turnover-numbers-example-simulations): genome-scale metabolic model of Homo sapiens
File model-engro2.xml in the GitHub repository h-escoffier/vibrio-natriegens-apparent-turnover-numbers-example-simulations.

The model has 494 reactions, 410 metabolites and 472 genes. Metabolites by compartment: cytosol 259, mitochondrium 90, extracellular 61.
The model file names no subsystems; reactions are grouped by the subsystem or pathway that their identifiers have in BiGG, VMH, KEGG or MetaCyc, so a group may be only a fragment of its pathway.

Subsystems (reactions, genes):
- Exchange and demand reactions: 66, 0
- Transport, extracellular: 44, 74
- Transport, Mitochondrial: 35, 19
- Fatty acid biosynthesis: 26, 1
- Transport: 24, 72
- Valine, leucine, and isoleucine metabolism: 22, 26
- Cholesterol metabolism: 22, 12
- Reactions with no subsystem: 21, 30
- Glycolysis / Gluconeogenesis: 17, 43
- Purine and Pyrimidine Biosynthesis: 17, 11
- Nucleotide Salvage Pathway: 17, 17
- Arginine and proline metabolism: 17, 19
- Citric Acid Cycle: 14, 22
- Folate Metabolism: 13, 9
- Tryptophan metabolism: 13, 9
- Cofactor and Prosthetic Group Biosynthesis: 10, 11
- Lysine metabolism: 9, 10
- Pentose phosphate pathway: 8, 11
- Glutamate metabolism: 8, 8
- Urea cycle/amino group metabolism: 6, 8
- Alanine and Aspartate Metabolism: 6, 8
- Cysteine Metabolism: 6, 3
- Histidine metabolism: 5, 11
- Methionine Metabolism: 5, 12
- Glycine and Serine Metabolism: 5, 6
- Oxidative Phosphorylation: 4, 49
- Glutathione metabolism: 4, 7
- Sterol Biosynthesis: 4, 4
- Tyrosine metabolism: 4, 4
- Pyruvate metabolism: 3, 3
- UREA CYCLE: 3, 3
- Sterol Metabolism: 3, 4
- Anaplerotic Reactions: 2, 3
- Butanoate metabolism: 2, 11
- Purine metabolism: 2, 3
- Pyrimidine metabolism: 2, 3
- Glycine, serine and threonine metabolism: 2, 1
- Membrane Lipid Metabolism: 2, 3
- beta-Alanine metabolism: 2, 7
- Carbon fixation in photosynthetic organisms: 1, 3
- sedoheptulose bisphosphate bypass: 1, 3
- ROS Detoxification: 1, 1
- NAD Metabolism: 1, 1
- Transport, mitochondria: 1, 0
- IMP Biosynthesis: 1, 1
- Pyrimidine Biosynthesis: 1, 1
- Nucleotide Metabolism: 1, 2
- Alternate Carbon Metabolism: 1, 0
- Methionine and cysteine metabolism: 1, 0
- Fatty acid oxidation: 1, 2
- Biomass and maintenance functions: 1, 0
- Taurine and hypotaurine metabolism: 1, 1
- Secondary transporters: 1, 0
- Tyr, Phe, Trp Biosynthesis: 1, 0
- Tyrosine, Tryptophan, and Phenylalanine Metabolism: 1, 2
- Propanoate metabolism: 1, 1
- Glycerophospholipid metabolism: 1, 1
- Glycerolipid metabolism: 1, 0

Biomass reaction Biomass: 0.505626 alaninec + 0.35926 argininec + 0.279425 asparaginec + 0.352607 aspartatec + 0.325996 glutaminec + 0.385872 glutamatec + 0.538891 glycinec + 0.412484 prolinec + 0.392525 serinec + 0.153018 methioninec + 0.31269 threoninec + 0.013306 tryptophanc + 0.126406 histidinec + 0.592114 lysinec + 0.352607 valinec + 0.545544 leucinec + 0.286078 isoleucinec + 0.259466 phenylalaninec + 0.159671 tyrosinec + 0.046571 cysteinec + 0.013183 dATPc + 0.009442 dCTPc + 0.009898 dGTPc + 0.013091 dTTPc + 0.039036 CTPc + 0.036117 GTPc + 0.053446 UTPc + 20.7045 ATPc + 20.6508 H2Oc + 0.275194 glucose6phosphatec + 0.020401 cholesterolc + 0.271039 palmitatec => biomassc + 20.6508 ADPc + 20.6508 Pic + 20.6508 Hc